Sphingolipid metabolism in [Clostridium] clostridioforme 90B1
Subsystem of 999409.3 (emmamglass/ProbioticsAndWomensHealth), a genome-scale metabolic model of [Clostridium] clostridioforme 90B1. It holds 4 reactions and 13 genes.
The model file names no subsystems; reactions are grouped by the subsystem or pathway that their identifiers have in BiGG, VMH, KEGG or MetaCyc, so a group may be only a fragment of its pathway.
Gene identifiers with a prefix, such as paeh:H70357_13430, appear to be sequence matches in KEGG and can belong to other species.

reaction | equation | compartment | EC | gene rule | PMID
R06099 | LacCer + H2O <-> alpha-D-Galactose + Glucocerebroside | cytosol | 3.2.1.23 | paeh:H70357_13430 or lrs:PX52LOC_03356 or lacy:A4V08_29015 or lacy:A4V08_16565 or lacy:A4V08_28625 | -
Digalactosylceramide galactohydrolase | Digalactosylceramide + H2O <-> Cerebroside + beta D-Galactose | cytosol | 3.2.1.22 | lacy:A4V08_30265 or cew:EKH84_20065 or hvo:HVO_B0343 or cbol:CGC65_00640 | -
Sulfatide sulfohydrolase | Sulfatide + H2O <-> Sulfate + H+ + Cerebroside | cytosol | 3.1.6.1, 3.1.6.8 | bvo:Pan97_13920 or vir:X953_15095 or brx:BH708_16510 | -
N-Acylsphingosine amidohydrolase | Ceramide + H2O <-> Sphingoid + Fatty acid | cytosol | 3.5.1.23 | sth:STH1938 | -

Genes: paeh:H70357_13430, lrs:PX52LOC_03356, lacy:A4V08_29015, lacy:A4V08_16565, lacy:A4V08_28625, lacy:A4V08_30265, cew:EKH84_20065, hvo:HVO_B0343, cbol:CGC65_00640, bvo:Pan97_13920, vir:X953_15095, brx:BH708_16510, sth:STH1938